Cardiolipin Biosynthesis CL(i-14:0/18:0/i-19:0/i-24:0) (SMP0698351)

Organism: Rattus norvegicus
Category: Metabolite Pathway / Metabolic
Propagated by homology from SMP0240310

Summary:
Cardiolipin (CL) is an important component of the inner mitochondrial membrane where it constitutes about 20% of the total lipid composition. It is essential for the optimal function of numerous enzymes that are involved in mitochondrial energy metabolism (Wikipedia). Cardiolipin biosynthesis occurs mainly in the mitochondria, but there also exists an alternative synthesis route for CDP-diacylglycerol that takes place in the endoplasmic reticulum. This second route may supplement this pathway. All membrane-localized enzymes are coloured dark green in the image. First, dihydroxyacetone phosphate (or glycerone phosphate) from glycolysis is used by the cytosolic enzyme glycerol-3-phosphate dehydrogenase [NAD(+)] to synthesize sn-glycerol 3-phosphate. Second, the mitochondrial outer membrane enzyme glycerol-3-phosphate acyltransferase esterifies an acyl-group to the sn-1 position of sn-glycerol 3-phosphate to form 1-acyl-sn-glycerol 3-phosphate (lysophosphatidic acid or LPA). Third, the enzyme 1-acyl-sn-glycerol-3-phosphate acyltransferase converts LPA into phosphatidic acid (PA or 1,2-diacyl-sn-glycerol 3-phosphate) by esterifying an acyl-group to the sn-2 position of the glycerol backbone. PA is then transferred to the inner mitochondrial membrane to continue cardiolipin synthesis. Fourth, magnesium-dependent phosphatidate cytidylyltransferase catalyzes the conversion of PA into CDP-diacylglycerol. Fifth, CDP-diacylglycerol--glycerol-3-phosphate 3-phosphatidyltransferase synthesizes phosphatidylglycerophosphate (PGP). Sixth, phosphatidylglycerophosphatase and protein-tyrosine phosphatase dephosphorylates PGP to form phosphatidylglycerol (PG). Last, cardiolipin synthase catalyzes the synthesis of cardiolipin by transferring a phosphatidyl group from a second CDP-diacylglycerol to PG. It requires a divalent metal cation cofactor.

References:
PMID 15057822, PMID 22673903, PMID 15489334, PMID 15632090